Pantothenate and CoA biosynthesis in [Clostridium] leptum (metagenomic species pangenome msp_0340)
Subsystem of Gut microbiome atlas model msp_0340, a genome-scale metabolic model of [Clostridium] leptum (metagenomic species pangenome msp_0340). It holds 12 reactions.
The model file names no subsystems; reactions are grouped by the subsystem or pathway that their identifiers have in BiGG, VMH, KEGG or MetaCyc, so a group may be only a fragment of its pathway.

reaction | equation | compartment | EC | gene rule | PMID
2-Acetolactate pyruvate-lyase (carboxylating) | 2 Pyruvate + H+ -> CO2 + ALCTT | cytosol | 2.2.1.6, 4.1.3.18 | - | -
2,3-Dihydroxy-3-methylbutanoate:NADP+ oxidoreductase (isomerizing) | NADPH + H+ + ALCTT -> NADP + 2,3-Dihydroxy-isovalerate | cytosol | 1.1.1.86 | - | -
2,3-Dihydroxy-3-methylbutanoate hydro-lyase | 2,3-Dihydroxy-isovalerate -> H2O + 3-Methyl-2-oxobutanoate | cytosol | 4.2.1.9 | - | -
(R)-Pantoate:NADP+ 2-oxidoreductase | NADPH + H+ + 2-Dehydropantoate -> NADP + Pantoate | cytosol | 1.1.1.169 | - | -
ATP:pantothenate 4'-phosphotransferase | ATP + Pantetheine -> ADP + Phosphopantetheine | cytosol | 2.7.1.33, 2.7.1.34 | - | -
ATP:pantetheine-4'-phosphate adenylyltransferase | ATP + Phosphopantetheine <-> PPi + Dephospho-CoA | cytosol | 2.7.7.3 | - | -
ATP:dephospho-CoA 3'-phosphotransferase | ATP + Dephospho-CoA -> ADP + CoA | cytosol | 2.7.1.24 | - | -
ATP:pantothenate 4'-phosphotransferase | ATP + N-Pantothenoylcysteine <-> ADP + (R)-4'-Phosphopantothenoyl-L-cysteine | cytosol | 2.7.1.33 | - | -
N-[(R)-4'-Phosphopantothenoyl]-L-cysteine carboxy-lyase | H+ + (R)-4'-Phosphopantothenoyl-L-cysteine -> CO2 + Phosphopantetheine | cytosol | 4.1.1.36 | - | -
CoA:apo-[acyl-carrier-protein] pantetheinephosphotransferase | CoA + apo-ACP -> Adenosine 3-5-bisphosphate + ACP | cytosol | 2.7.8.7 | - | -
ATP:pantothenate 4'-phosphotransferase | ATP + PAN -> ADP + 4-phosphopantothenate | cytosol | 2.7.1.33 | - | -
phosphopantothenate-cysteine ligase | CTP + L-Cysteine + 4-phosphopantothenate -> PPi + CMP + (R)-4'-Phosphopantothenoyl-L-cysteine | cytosol | 6.3.2.5 | - | -